One subsystem of KBase model GCF_000023605.1, a genome-scale metabolic model of Pectobacterium carotovorum subsp. carotovorum PC1: 3 reactions and 3 genes.
The model file names no subsystems; reactions are grouped by the subsystem or pathway that their identifiers have in BiGG, VMH, KEGG or MetaCyc, so a group may be only a fragment of its pathway.

- L-Tryptophan + H+ → CO2 + Tryptamine in the cytosol. L-Tryptophan decarboxy-lyase (EC 4.1.1.105, 4.1.1.28), encoded by PC1_RS01790.
- H+ + Indolepyruvate → CO2 + Indoleacetaldehyde in the cytosol. 3-(indol-3-yl)pyruvate carboxy-lyase [(2-indol-3-yl)acetaldehyde-forming] (EC 4.1.1.43, 4.1.1.74), encoded by PC1_RS01790.
- H2O + Indole-3-acetamide → NH3 + Indoleacetate in the cytosol. Indole-3-acetamide amidohydrolase (EC 3.5.1.4), encoded by PC1_RS16450 and PC1_RS03500.

Genes: PC1_RS01790, PC1_RS16450, PC1_RS03500

Subsystem: Tryptophan metabolism